Biosynthesis of ansamycins in Penicillium chrysogenum (strain ATCC 28089 / DSM 1075 / Wisconsin 54-1255)
Subsystem of Path2Models BMID000000141537, a genome-scale metabolic model of Penicillium chrysogenum (strain ATCC 28089 / DSM 1075 / Wisconsin 54-1255). It holds 1 reaction and 4 genes.
The model assigns no subsystems; reactions are grouped by the KEGG pathway of their KEGG reaction, so a group may be only a fragment of its pathway. Arrows are two-way because the pipeline did not curate directions.

- sedoheptulose 7-phosphate(2-) + 1-deoxy-1-imino-D-erythrose 4-phosphate ⇌ 3-amino-3-deoxy-D-fructose 6-phosphate + D-ribose 5-phosphate in the intracellular. sedoheptulose-7-phosphate:D-glyceraldehyde-3-phosphate glycolaldehydetransferase (EC 2.2.1.-, 2.2.1.1), encoded by Pc13g02010 or Pc13g12450 or Pc14g00180 or Pc15g01110.

Genes: Pc13g02010, Pc13g12450, Pc14g00180, Pc15g01110